One subsystem of 645464.3 (emmamglass/PATHGENN), a genome-scale metabolic model of Campylobacter jejuni subsp. jejuni M1: 8 reactions and 10 genes.
The model file names no subsystems; reactions are grouped by the subsystem or pathway that their identifiers have in BiGG, VMH, KEGG or MetaCyc, so a group may be only a fragment of its pathway.
Identifiers like cju:C8J_1151 are KEGG genes, often of other species, which seem to stand in for this genome's matching genes.

1. 5-Formyltetrahydrofolate Cyclo-Ligase, EC 6.3.3.2
   5-Formyltetrahydrofolate + ATP → ADP + Phosphate + 5-10-Methenyltetrahydrofolate  (cytosol)
   Genes: cju:C8J_1151

2. Methenyltetrahydrofolate Cyclohydrolase, EC 3.5.4.9
   H+ + 10-Formyltetrahydrofolate ⇌ 5-10-Methenyltetrahydrofolate + H2O  (cytosol)
   Genes: pbk:Back11_04660 or cjj:CJJ81176_0871

3. Methylenetetrahydrofolate Dehydrogenase (Nadp+), EC 1.5.1.5
   NADPH + 5-10-Methenyltetrahydrofolate ⇌ NADP + 5-10-Methylenetetrahydrofolate  (cytosol)
   Genes: pbk:Back11_04660 or cjj:CJJ81176_0871

4. 5-Methyltetrahydrofolate:Nad+ Oxidoreductase, EC 1.5.1.20
   NADH + H+ + 5-10-Methylenetetrahydrofolate ⇌ NAD + 5-Methyltetrahydrofolate  (cytosol)
   Genes: cju:C8J_1146

5. 5,10-methylenetetrahydrofolate reductase (FADH)-(NADP), EC 1.5.1.20
   NADPH + H+ + 5-10-Methylenetetrahydrofolate ⇌ NADP + 5-Methyltetrahydrofolate  (cytosol)
   Genes: cju:C8J_1146

6. N2-Formyl-N1-(5-phospho-D-ribosyl)glycinamide formyltransferase, EC 2.1.2.2
   2 H+ + Tetrahydrofolate + N-Formyl-GAR ⇌ H2O + 5-10-Methenyltetrahydrofolate + GAR  (cytosol)
   Genes: cju:C8J_0176

7. 10-Formyltetrahydrofolate:L-methionyl-tRNA N-formyltransferase, EC 2.1.2.9
   10-Formyltetrahydrofolate + L-Methionyl-tRNA ⇌ N-Formylmethionyl-tRNA + H+ + Tetrahydrofolate  (cytosol)
   Genes: cju:C8J_0091 or cju:C8J_1241 or cjm:CJM1_1118 or exm:U719_10860

8. Formate--Tetrahydrofolate Ligase, EC 6.3.4.3
   ATP + Formate + Tetrahydrofolate ⇌ ADP + Phosphate + 10-Formyltetrahydrofolate  (cytosol)
   Genes: asac:ATHSA_0965

Subsystem: One carbon pool by folate